Pathway: Microbial metabolism in diverse environments - Ehrlichia chaffeensis Wakulla
KEGG pathway echw01120
Organism: Ehrlichia chaffeensis Wakulla (Prokaryotes > Bacteria > Alphaproteobacteria > Ehrlichia)
Derived from the reference map by orthology, which does not show that the pathway is active here.
Class: Pathway map

## Pentose phosphate pathway, non-oxidative phase, fructose-6P => ribose-5P (module M00007, complete in this genome)
1) D-Fructose 6-phosphate + D-Glyceraldehyde 3-phosphate <=> D-Erythrose 4-phosphate + D-Xylulose 5-phosphate (R01067, EC 2.2.1.1). Catalysed by transketolase: tkt (ECHWAK_0653).
2) D-Erythrose 4-phosphate + D-Fructose 6-phosphate <=> Sedoheptulose 7-phosphate + D-Glyceraldehyde 3-phosphate. Sedoheptulose 7-phosphate + D-Glyceraldehyde 3-phosphate <=> D-Erythrose 4-phosphate + D-Fructose 6-phosphate (R08575, EC 2.2.1.2). Catalysed by transaldolase: ECHWAK_0546.
3) Sedoheptulose 7-phosphate + D-Glyceraldehyde 3-phosphate <=> D-Ribose 5-phosphate + D-Xylulose 5-phosphate (R01641, EC 2.2.1.1). Catalysed by transketolase: tkt.
4) D-Xylulose 5-phosphate <=> D-Ribulose 5-phosphate. D-Ribulose 5-phosphate <=> D-Xylulose 5-phosphate (R01529, EC 5.1.3.1). Catalysed by ribulose-phosphate 3-epimerase: rpe (ECHWAK_0994).
5) D-Ribulose 5-phosphate <=> D-Ribose 5-phosphate. D-Ribose 5-phosphate <=> D-Ribulose 5-phosphate (R01056, EC 5.3.1.6). Catalysed by ribose 5-phosphate isomerase B: rpiB (ECHWAK_0489).

## CAM (Crassulacean acid metabolism), light (module M00169, complete in this genome)
1) (S)-Malate <=> Pyruvate + CO2. (S)-Malate + NADP+ <=> Pyruvate + CO2 + NADPH + H+ (R00216, EC 1.1.1.40). Catalysed by malate dehydrogenase (oxaloacetate-decarboxylating)(NADP+): tme (ECHWAK_0914).
2) Pyruvate <=> Phosphoenolpyruvate. ATP + Pyruvate + Orthophosphate <=> AMP + Phosphoenolpyruvate + Diphosphate (R00206, EC 2.7.9.1). Catalysed by pyruvate, orthophosphate dikinase: ppdK (ECHWAK_0776).

## Reductive pentose phosphate cycle (Calvin cycle) (module M00165, partly present)
1) CO2 + D-Ribulose 1,5-bisphosphate <=> 3-Phospho-D-glycerate. Reaction R00024. No gene is listed for this step.
2) 3-Phospho-D-glycerate <=> 3-Phospho-D-glyceroyl phosphate. ATP + 3-Phospho-D-glycerate <=> ADP + 3-Phospho-D-glyceroyl phosphate (R01512, EC 2.7.2.3). Catalysed by phosphoglycerate kinase: ECHWAK_1018.
3) 3-Phospho-D-glyceroyl phosphate <=> D-Glyceraldehyde 3-phosphate. D-Glyceraldehyde 3-phosphate + Orthophosphate + NAD+ <=> 3-Phospho-D-glyceroyl phosphate + NADH + H+ (R01061, EC 1.2.1.12). Catalysed by glyceraldehyde 3-phosphate dehydrogenase (phosphorylating): gap (ECHWAK_0019).
4) D-Glyceraldehyde 3-phosphate <=> Glycerone phosphate (R01015, EC 5.3.1.1). Catalysed by triosephosphate isomerase (TIM): tpiA (ECHWAK_0481).
5) D-Glyceraldehyde 3-phosphate + Glycerone phosphate <=> D-Fructose 1,6-bisphosphate. Reaction R01068. No gene is listed for this step.
6) D-Fructose 1,6-bisphosphate <=> D-Fructose 6-phosphate. D-Fructose 1,6-bisphosphate + H2O <=> D-Fructose 6-phosphate + Orthophosphate (R00762, EC 3.1.3.11). Catalysed by fructose-1,6-bisphosphatase II: glpX (ECHWAK_0751).
7) D-Fructose 6-phosphate + D-Glyceraldehyde 3-phosphate <=> D-Erythrose 4-phosphate + D-Xylulose 5-phosphate. Reaction R01067 (tkt), as in step 1 of module M00007.
8) D-Erythrose 4-phosphate + Glycerone phosphate <=> Sedoheptulose 1,7-bisphosphate. Reaction R01829. No gene is listed for this step.
9) From the product of step 7: D-Erythrose 4-phosphate + D-Fructose 6-phosphate <=> Sedoheptulose 7-phosphate + D-Glyceraldehyde 3-phosphate. Reaction R08575 (ECHWAK_0546), as in step 2 of module M00007.
10) From the product of step 8: Sedoheptulose 1,7-bisphosphate <=> Sedoheptulose 7-phosphate. Reaction R01845. No gene is listed for this step.
11) Sedoheptulose 7-phosphate + D-Glyceraldehyde 3-phosphate <=> D-Ribose 5-phosphate + D-Xylulose 5-phosphate. Reaction R01641 (tkt), as in step 3 of module M00007.
12) D-Ribose 5-phosphate <=> D-Ribulose 5-phosphate. Reaction R01056 (rpiB), as in step 5 of module M00007.
13) From the product of step 11: D-Xylulose 5-phosphate <=> D-Ribulose 5-phosphate. Reaction R01529 (rpe), as in step 4 of module M00007.
14) D-Ribulose 5-phosphate <=> D-Ribulose 1,5-bisphosphate. Reaction R01523. No gene is listed for this step.

## Reductive citrate cycle (Arnon-Buchanan cycle) (module M00173, partly present)
1) Acetyl-CoA <=> Pyruvate. Reaction R01196 or R10866. No gene is listed for this step.
2) Pyruvate <=> Phosphoenolpyruvate. Reaction R00206 (ppdK), as in step 2 of module M00169.
3) Phosphoenolpyruvate <=> Oxaloacetate. Reaction R00345. No gene is listed for this step.
4) Oxaloacetate <=> (S)-Malate. (S)-Malate + NAD+ <=> Oxaloacetate + NADH + H+ (R00342, EC 1.1.1.37). Catalysed by malate dehydrogenase: mdh (ECHWAK_0486).
5) (S)-Malate <=> Fumarate. (S)-Malate <=> Fumarate + H2O (R01082, EC 4.2.1.2). Catalysed by fumarate hydratase, class II: fumC (ECHWAK_0734).
6) Fumarate <=> Succinate. Quinone + Succinate <=> Hydroquinone + Fumarate (R02164, EC 1.3.5.1). Catalysed by succinate dehydrogenase flavoprotein subunit: sdhA (ECHWAK_0791); succinate dehydrogenase iron-sulfur subunit: ECHWAK_0790.
7) Succinate <=> Succinyl-CoA. ATP + Succinate + CoA <=> ADP + Orthophosphate + Succinyl-CoA (R00405, EC 6.2.1.5). Catalysed by succinyl-CoA synthetase alpha subunit: ECHWAK_0179; succinyl-CoA synthetase beta subunit: sucC (ECHWAK_0180).
8) Succinyl-CoA <=> 2-Oxoglutarate. Reaction R01197. No gene is listed for this step.
9) 2-Oxoglutarate <=> Isocitrate. Isocitrate + NADP+ <=> 2-Oxoglutarate + CO2 + NADPH + H+ (R00267, EC 1.1.1.42). Catalysed by isocitrate dehydrogenase: icd (ECHWAK_0066).
10) Isocitrate <=> cis-Aconitate. Isocitrate <=> cis-Aconitate + H2O (R01900, EC 4.2.1.3). Catalysed by aconitate hydratase A / 2-methylisocitrate dehydratase: ECHWAK_0137.
11) cis-Aconitate <=> Citrate. Citrate <=> cis-Aconitate + H2O (R01325, EC 4.2.1.3). Catalysed by aconitate hydratase A / 2-methylisocitrate dehydratase: ECHWAK_0137.
12) Citrate <=> (3S)-Citryl-CoA. Reaction R01322. No gene is listed for this step.
13) (3S)-Citryl-CoA <=> Oxaloacetate + Acetyl-CoA. Reaction R00354. No gene is listed for this step.

## Further reactions
  Propanoyl-CoA <=> (S)-Methylmalonyl-CoA. ATP + Propanoyl-CoA + HCO3- <=> ADP + Orthophosphate + (S)-Methylmalonyl-CoA (R01859, EC 6.4.1.3). Catalysed by propionyl-CoA carboxylase alpha subunit: pccA (ECHWAK_0629); propionyl-CoA carboxylase beta subunit: ECHWAK_0529.
  (S)-3-Hydroxybutanoyl-CoA <=> Acetoacetyl-CoA. (S)-3-Hydroxybutanoyl-CoA + NAD+ <=> Acetoacetyl-CoA + NADH + H+ (R01975, EC 1.1.1.35). Catalysed by 3-hydroxyacyl-CoA dehydrogenase: ECHWAK_0539.
  Oxaloacetate + Acetyl-CoA <=> Citrate. Citrate + CoA <=> Acetyl-CoA + H2O + Oxaloacetate (R00351, EC 2.3.3.1). Catalysed by citrate synthase: gltA (ECHWAK_0967).
  Isocitrate <=> Oxalosuccinate. Isocitrate + NADP+ <=> Oxalosuccinate + NADPH + H+ (R01899, EC 1.1.1.42). Catalysed by isocitrate dehydrogenase: icd.
  Oxalosuccinate <=> 2-Oxoglutarate. Oxalosuccinate <=> 2-Oxoglutarate + CO2 (R00268, EC 1.1.1.42). Catalysed by isocitrate dehydrogenase: icd.
  Glycine <=> L-Serine. 5,10-Methylenetetrahydrofolate + Glycine + H2O <=> Tetrahydrofolate + L-Serine (R00945, EC 2.1.2.1). Catalysed by glycine hydroxymethyltransferase: ECHWAK_0794.
  2-Phospho-D-glycerate <=> Phosphoenolpyruvate. 2-Phospho-D-glycerate <=> Phosphoenolpyruvate + H2O (R00658, EC 4.2.1.11). Catalysed by enolase 1/2/3: eno (ECHWAK_0575).
  10-Formyltetrahydrofolate <=> 5,10-Methenyltetrahydrofolate. 5,10-Methenyltetrahydrofolate + H2O <=> 10-Formyltetrahydrofolate + H+ (R01655, EC 3.5.4.9). Catalysed by methylenetetrahydrofolate dehydrogenase (NADP+) / methenyltetrahydrofolate cyclohydrolase: ECHWAK_0782.
  5,10-Methenyltetrahydrofolate <=> 5,10-Methylenetetrahydrofolate. 5,10-Methylenetetrahydrofolate + NADP+ <=> 5,10-Methenyltetrahydrofolate + NADPH (R01220, EC 1.5.1.5). Catalysed by methylenetetrahydrofolate dehydrogenase (NADP+) / methenyltetrahydrofolate cyclohydrolase: ECHWAK_0782.
  (2R)-3-Sulfolactate <=> 3-Sulfopyruvate. (2R)-3-Sulfolactate + NAD+ <=> 3-Sulfopyruvate + NADH + H+ (R07136, EC 1.1.1.37). Catalysed by malate dehydrogenase: mdh.
  L-Aspartate <=> 4-Phospho-L-aspartate. ATP + L-Aspartate <=> ADP + 4-Phospho-L-aspartate (R00480, EC 2.7.2.4). Catalysed by aspartate kinase: ECHWAK_0163.
  4-Phospho-L-aspartate <=> L-Aspartate 4-semialdehyde. L-Aspartate 4-semialdehyde + Orthophosphate + NADP+ <=> 4-Phospho-L-aspartate + NADPH + H+ (R02291, EC 1.2.1.11). Catalysed by aspartate-semialdehyde dehydrogenase: asd (ECHWAK_0014).
  (Z)-But-2-ene-1,2,3-tricarboxylate <=> (2S,3R)-3-Hydroxybutane-1,2,3-tricarboxylate. (2S,3R)-3-Hydroxybutane-1,2,3-tricarboxylate <=> (Z)-But-2-ene-1,2,3-tricarboxylate + H2O (R04425, EC 4.2.1.99). Catalysed by aconitate hydratase A / 2-methylisocitrate dehydratase: ECHWAK_0137.
  Pyruvate <=> Acetyl-CoA. Pyruvate + CoA + NAD+ <=> Acetyl-CoA + CO2 + NADH + H+ (R00209, EC 1.2.1.104). Catalysed by pyruvate dehydrogenase E1 component subunit alpha: pdhA (ECHWAK_0873); pyruvate dehydrogenase E1 component subunit beta: ECHWAK_0939; dihydrolipoyl dehydrogenase: ECHWAK_0169, ECHWAK_0608; pyruvate dehydrogenase E2 component (dihydrolipoyllysine-residue acetyltransferase): ECHWAK_0980.
  L-Glutamate <=> 2-Oxoglutarate. L-Glutamate + NAD+ + H2O <=> 2-Oxoglutarate + Ammonia + NADH + H+ (R00243, EC 1.4.1.2). Catalysed by glutamate dehydrogenase: ECHWAK_0368.
  2-Oxoglutarate <=> Succinyl-CoA. 2-Oxoglutarate + CoA + NAD+ <=> Succinyl-CoA + CO2 + NADH + H+ (R08549, EC 1.2.1.105). Catalysed by 2-oxoglutarate dehydrogenase E1 component: sucA (ECHWAK_0312); dihydrolipoyl dehydrogenase: ECHWAK_0169, ECHWAK_0608; 2-oxoglutarate dehydrogenase E2 component (dihydrolipoamide succinyltransferase): sucB (ECHWAK_0107).
  L-Glutamate <=> L-Glutamyl-tRNA(Glu). tRNA(Glu) + L-Glutamate + ATP <=> L-Glutamyl-tRNA(Glu) + Diphosphate + AMP (R05578, EC 6.1.1.17). Catalysed by glutamyl-tRNA synthetase: ECHWAK_0523, ECHWAK_0885.
  5-Aminolevulinate <=> Porphobilinogen. 2 5-Aminolevulinate <=> Porphobilinogen + 2 H2O (R00036, EC 4.2.1.24). Catalysed by porphobilinogen synthase: hemB (ECHWAK_0320).
  Porphobilinogen <=> Hydroxymethylbilane. 4 Porphobilinogen + H2O <=> Hydroxymethylbilane + 4 Ammonia (R00084, EC 2.5.1.61). Catalysed by hydroxymethylbilane synthase: hemC (ECHWAK_0432).
  Hydroxymethylbilane <=> Uroporphyrinogen III. Hydroxymethylbilane <=> Uroporphyrinogen III + H2O (R03165, EC 4.2.1.75). Catalysed by uroporphyrinogen-III synthase: ECHWAK_0637.
  D-Ribose 5-phosphate <=> 5-Phospho-alpha-D-ribose 1-diphosphate. ATP + D-Ribose 5-phosphate <=> AMP + 5-Phospho-alpha-D-ribose 1-diphosphate (R01049, EC 2.7.6.1). Catalysed by ribose-phosphate pyrophosphokinase: prs (ECHWAK_0141).
  L-Serine <=> 5,10-Methylenetetrahydromethanopterin. L-Serine + 5,6,7,8-Tetrahydromethanopterin <=> 5,10-Methylenetetrahydromethanopterin + Glycine + H2O (R09099, EC 2.1.2.1). Catalysed by glycine hydroxymethyltransferase: ECHWAK_0794.
  2-Phospho-D-glycerate <=> 3-Phospho-D-glycerate (R01518, EC 5.4.2.12). Catalysed by 2,3-bisphosphoglycerate-independent phosphoglycerate mutase: gpmI (ECHWAK_0611).
  L-Aspartate 4-semialdehyde <=> (2S,4S)-4-Hydroxy-2,3,4,5-tetrahydrodipicolinate. L-Aspartate 4-semialdehyde + Pyruvate <=> (2S,4S)-4-Hydroxy-2,3,4,5-tetrahydrodipicolinate + H2O (R10147, EC 4.3.3.7). Catalysed by 4-hydroxy-tetrahydrodipicolinate synthase: dapA (ECHWAK_0314).
  3-Hydroxypimeloyl-CoA <=> 3-Oxopimeloyl-CoA. 3-Hydroxypimeloyl-CoA + NAD+ <=> 3-Oxopimeloyl-CoA + NADH + H+ (R05305, EC 1.1.1.35). Catalysed by 3-hydroxyacyl-CoA dehydrogenase: ECHWAK_0539.
  Ammonia <=> L-Glutamine. ATP + L-Glutamate + Ammonia <=> ADP + Orthophosphate + L-Glutamine (R00253, EC 6.3.1.2). Catalysed by glutamine synthetase: ECHWAK_0176, glnA (ECHWAK_0989).
  Pyridoxamine <=> Pyridoxal. Pyridoxamine + H2O + Oxygen <=> Pyridoxal + Ammonia + Hydrogen peroxide (R01710, EC 1.4.3.5). Catalysed by pyridoxamine 5'-phosphate oxidase: pdxH (ECHWAK_0221).
  Pyridoxine <=> Pyridoxal. Pyridoxine + Oxygen <=> Pyridoxal + Hydrogen peroxide (R01711, EC 1.4.3.5). Catalysed by pyridoxamine 5'-phosphate oxidase: pdxH.
  N-Succinyl-LL-2,6-diaminoheptanedioate <=> LL-2,6-Diaminoheptanedioate. N-Succinyl-LL-2,6-diaminoheptanedioate + H2O <=> Succinate + LL-2,6-Diaminoheptanedioate (R02734, EC 3.5.1.18). Catalysed by succinyl-diaminopimelate desuccinylase: dapE (ECHWAK_0944).
  LL-2,6-Diaminoheptanedioate <=> meso-2,6-Diaminoheptanedioate (R02735, EC 5.1.1.7). Catalysed by diaminopimelate epimerase: dapF (ECHWAK_1021).
  meso-2,6-Diaminoheptanedioate <=> L-Lysine. meso-2,6-Diaminoheptanedioate <=> L-Lysine + CO2 (R00451, EC 4.1.1.20). Catalysed by diaminopimelate decarboxylase: lysA (ECHWAK_0631).
  D-Allose 6-phosphate <=> D-Allulose 6-phosphate (R09030, EC 5.3.1.6). Catalysed by ribose 5-phosphate isomerase B: rpiB.
  2,3,4,5-Tetrahydrodipicolinate <=> (2S,4S)-4-Hydroxy-2,3,4,5-tetrahydrodipicolinate. 2,3,4,5-Tetrahydrodipicolinate + NAD+ + H2O <=> (2S,4S)-4-Hydroxy-2,3,4,5-tetrahydrodipicolinate + NADH + H+ (R04198, EC 1.17.1.8). Catalysed by 4-hydroxy-tetrahydrodipicolinate reductase: dapB (ECHWAK_0674).
  2,3,4,5-Tetrahydrodipicolinate <=> (2S,4S)-4-Hydroxy-2,3,4,5-tetrahydrodipicolinate. 2,3,4,5-Tetrahydrodipicolinate + NADP+ + H2O <=> (2S,4S)-4-Hydroxy-2,3,4,5-tetrahydrodipicolinate + NADPH + H+ (R04199, EC 1.17.1.8). Catalysed by 4-hydroxy-tetrahydrodipicolinate reductase: dapB.
  2,3,4,5-Tetrahydrodipicolinate <=> N-Succinyl-2-L-amino-6-oxoheptanedioate. Succinyl-CoA + 2,3,4,5-Tetrahydrodipicolinate + H2O <=> CoA + N-Succinyl-2-L-amino-6-oxoheptanedioate (R04365, EC 2.3.1.117). Catalysed by 2,3,4,5-tetrahydropyridine-2,6-dicarboxylate N-succinyltransferase: dapD (ECHWAK_1014).
  N-Succinyl-LL-2,6-diaminoheptanedioate <=> N-Succinyl-2-L-amino-6-oxoheptanedioate. N-Succinyl-LL-2,6-diaminoheptanedioate + 2-Oxoglutarate <=> N-Succinyl-2-L-amino-6-oxoheptanedioate + L-Glutamate (R04475, EC 2.6.1.17). Catalysed by acetylornithine/N-succinyldiaminopimelate aminotransferase: argD (ECHWAK_0261).

## Modules complete in this genome
  Pentose phosphate pathway, non-oxidative phase, fructose-6P => ribose-5P (M00007)
  CAM (Crassulacean acid metabolism), light (M00169)
